Gut microbiome atlas model msp_1125: Selenocompound metabolism
Organism: Eggerthella sp. CAG:368 (metagenomic species pangenome msp_1125)
3 reactions.
The model file names no subsystems; reactions are grouped by the subsystem or pathway that their identifiers have in BiGG, VMH, KEGG or MetaCyc, so a group may be only a fragment of its pathway.

reaction | equation | compartment | EC | gene rule | PMID
Selenocystathionine L-homocysteine-lyase (deaminating) | H2O + Selenocystathionine => NH3 + Pyruvate + Selenohomocysteine | cytosol | 4.4.1.8 | - | -
Hydrogen selenide:NADP+ oxidoreductase | 3 NADPH + 3 H+ + Selenite => 3 H2O + 3 NADP + Selenide | cytosol | 1.8.1.- | - | -
ATP:selenide, water phosphotransferase | H2O + ATP + Selenide <=> Phosphate + AMP + 2 H+ + Selenophosphate | cytosol | 2.7.9.3 | - | -